mko_drift_model_from_modelseed (xinlia/BuildGEM): Glyoxylate and dicarboxylate metabolism
Organism: Methylomonas koyamae
9 reactions and 14 genes.
The model file names no subsystems; reactions are grouped by the subsystem or pathway that their identifiers have in BiGG, VMH, KEGG or MetaCyc, so a group may be only a fragment of its pathway.

reaction | equation | compartment | EC | gene rule | PMID
(R)-Glycerate:NAD+ oxidoreductase | NAD + Glycerate <=> NADH + H+ + Tartronate semialdehyde | cytosol | 1.1.1.60 | WP_221054272.1 or WP_054758913.1 | -
hydroxypyruvate aldose-ketose-isomerase | Hydroxypyruvate <=> Tartronate semialdehyde | cytosol | 5.3.1.22 | WP_221054273.1 | -
(R)-Glycerate:NADP+ oxidoreductase | NADP + Glycerate <=> NADPH + H+ + Tartronate semialdehyde | cytosol | 1.1.1.60 | WP_221054272.1 or WP_054758913.1 | -
hydrogen-peroxide:hydrogen-peroxide oxidoreductase | 2 H2O + O2 => 2 H2O2 | cytosol | 1.11.1.21, 1.11.1.6 | WP_221053094.1 | -
4-hydroxy-2-oxoglutarate glyoxylate-lyase (pyruvate-forming) | 4-Hydroxy-2-oxoglutarate <=> Pyruvate + Glyoxalate | cytosol | 4.1.3.16, 4.1.3.42 | WP_064024934.1 and WP_064024934.1 | -
(3S)-3-carboxy-3-hydroxypropanoyl-CoA glyoxylate-lyase (acetyl-CoA-forming) | Malyl-CoA <=> Acetyl-CoA + Glyoxalate | cytosol | 4.1.3.24 | WP_064027431.1 | -
Formate:NAD+ oxidoreductase | NAD + Formate => NADH + CO2 | cytosol | 1.17.1.9, 1.2.1.2 | WP_221053466.1 or WP_054762776.1 or WP_054762763.1 or WP_221053467.1 or WP_221053397.1 | -
2-Phosphoglycolate phosphohydrolase | H2O + 2-Phosphoglycolate => Phosphate + Glycolate | cytosol | 3.1.3.18 | WP_221054361.1 or WP_221054361.1 or WP_221053598.1 | -
Glycolate:oxygen 2-oxidoreductase | O2 + Glycolate => H2O2 + Glyoxalate | cytosol | 1.1.3.15 | WP_221054342.1 | -

Genes: WP_221054272.1, WP_054758913.1, WP_221054273.1, WP_221053094.1, WP_221054342.1, WP_064024934.1, WP_221053466.1, WP_054762776.1, WP_054762763.1, WP_221053467.1, WP_221053397.1, WP_221054361.1, WP_221053598.1, WP_064027431.1